A KEGG organism pathway
Organism: Taylorella equigenitalis ATCC 35865 (Prokaryotes > Bacteria > Betaproteobacteria > Taylorella)
Genes are placed on KEGG's reference pathway by orthology. The organism may not use every step.

## Genes
- secY (KUI_1517): preprotein translocase SecY subunit [K03076]
- secE (KUI_1595): preprotein translocase SecE subunit [K03073]
- secG (KUI_0439): SecG protein [K03075]
- secD (KUI_1355): protein-export membrane protein [K03072]
- secF (KUI_1356): protein-export membrane protein [K03074]
- KUI_1354: putative exported protein [K03210]
- oxaA (KUI_1607): inner membrane protein [K03217]
- secA (KUI_1291): protein translocase subunit SecA [K03070; EC 7.4.2.8]
- secB (KUI_0145): protein-export protein SecB [K03071]
- ffh (KUI_0328): signal recognition particle protein [K03106; EC 3.6.5.4]
- ftsY (KUI_0364): putative signal recognition particle protein [K03110]
- tatA (KUI_1472): Sec-independent protein translocase,TatA/E-like protein [K03116]
- tatB (KUI_1471): Sec-independent protein translocase protein [K03117]
- tatC (KUI_1470): Sec-independent protein translocase protein [K03118]
- lepB (KUI_0505): signal peptidase I [K03100; EC 3.4.21.89]
- lspA (KUI_1050): lipoprotein signal peptidase [K03101; EC 3.4.23.36]

The pathway described above: Protein export - Taylorella equigenitalis ATCC 35865
KEGG pathway tea03060
Class: Genetic Information Processing > Folding, sorting and degradation
